iNS937 (AdrianoSilva19/Lipid_GEM): Fatty acid metabolism
Organism: an organism or community that the file does not name
35 reactions and 10 genes.

reaction | equation | compartment | EC | gene rule | PMID
AACPS3: long-chain-fatty-acid-[acyl-carrier-protein] ligase (16:0) | acyl carrier protein + ATP + Hexadecanoate (n-C16:0) -> AMP + H+ + Palmitoyl-ACP (n-C16:0ACP) + Diphosphate | H | 6.2.1.20 | - | -
ACOA160OR: Palmitoyl-CoA:oxygen 2-oxidoreductase | FAD + Palmitoyl-CoA (n-C16:0CoA) -> FADH2 + trans-Hexadec-2-enoyl-CoA | peroxisome | 1.3.3.6, 1.3.8.7, 1.3.8.8 | NSV4U007240.m.25387 or evm.model.NODE_1352_length_97678_cov_23.876482.15 or evm.model.NODE_11607_length_184900_cov_29.551151.38 | -
ECOAH7: (S)-3-Hydroxyhexadecanoyl-CoA hydro-lyase | H2O + trans-Hexadec-2-enoyl-CoA <-> (S)-3-Hydroxyhexadecanoyl-CoA | peroxisome | 4.2.1.17, 4.2.1.74 | NSV4U002422.m.18347 | -
HACD7: (S)-3-Hydroxyhexadecanoyl-CoA:NAD oxidoreductase | (S)-3-Hydroxyhexadecanoyl-CoA + NAD+ <-> 3-Oxohexadecanoyl-CoA + H+ + NADH | peroxisome | 1.1.1.211, 1.1.1.35 | evm.model.NODE_4790_length_3560_cov_26.018259.1 or NSV4U002422.m.18347 | -
ACACT7: myristoyl-CoA:acetylCoA C-myristoyltransferase | 3-Oxohexadecanoyl-CoA + CoA <-> Acetyl-CoA + Tetradecanoyl-CoA (n-C14:0CoA) | peroxisome | - | evm.model.NODE_6174_length_37662_cov_30.976820.4 | -
ACACT1: Acetyl-CoA:acetyl-CoA C-acetyltransferase | Acetoacetyl-CoA + CoA <-> 2 Acetyl-CoA | peroxisome | - | NSV4U012047.m.30864 | -
ACACT2: butanoyl-CoA:acetyl-CoA C-butanoyltransferase | 3-Oxohexanoyl-CoA + CoA <-> Acetyl-CoA + Butanoyl-CoA | peroxisome | 2.3.1.16, 2.3.1.9 | evm.model.NODE_6174_length_37662_cov_30.976820.4 or NSV4U012047.m.30864 | -
ACACT3: Hexanoyl-CoA:acetyl-CoA C-acyltransferase | 3-Oxooctanoyl-CoA + CoA <-> Acetyl-CoA + Hexanoyl-CoA (n-C6:0CoA) | peroxisome | 2.3.1.9 | evm.model.NODE_6174_length_37662_cov_30.976820.4 | -
ACACT4: Octanoyl-CoA:acetyl-CoA C-acyltransferase | 3-Oxodecanoyl-CoA + CoA <-> Acetyl-CoA + Octanoyl-CoA (n-C8:0CoA) | peroxisome | - | evm.model.NODE_6174_length_37662_cov_30.976820.4 | -
ACACT5: Decanoyl-CoA:acetyl-CoA C-acyltransferase | 3-Oxododecanoyl-CoA + CoA <-> Acetyl-CoA + Decanoyl-CoA (n-C10:0CoA) | peroxisome | - | evm.model.NODE_6174_length_37662_cov_30.976820.4 | -
ACACT6: Lauroyl-CoA:acetyl-CoA C-acyltransferase | 3-Oxotetradecanoyl-CoA + CoA <-> Acetyl-CoA + Dodecanoyl-CoA (n-C12:0CoA) | peroxisome | - | evm.model.NODE_6174_length_37662_cov_30.976820.4 | -
ACOA120OR: Lauroyl-CoA:(acceptor) 2,3-oxidoreductase | Dodecanoyl-CoA (n-C12:0CoA) + FAD -> trans-Dodec-2-enoyl-CoA + FADH2 | peroxisome | 1.3.3.6, 1.3.8.7, 1.3.8.8 | NSV4U007240.m.25387 or evm.model.NODE_1352_length_97678_cov_23.876482.15 or evm.model.NODE_11607_length_184900_cov_29.551151.38 | -
ECOAH5: (S)-3-Hydroxydodecanoyl-CoA hydro-lyase | trans-Dodec-2-enoyl-CoA + H2O <-> (S)-3-Hydroxydodecanoyl-CoA | peroxisome | 4.2.1.17, 4.2.1.74 | NSV4U002422.m.18347 | -
HACD5: (S)-3-hydroxydodecanoyl-CoA:NAD oxidoreductase | (S)-3-Hydroxydodecanoyl-CoA + NAD+ <-> 3-Oxododecanoyl-CoA + H+ + NADH | peroxisome | 1.1.1.211, 1.1.1.35 | evm.model.NODE_4790_length_3560_cov_26.018259.1 or NSV4U002422.m.18347 | -
ACOA100OR: Decanoyl-CoA:(acceptor) 2,3-oxidoreductase | Decanoyl-CoA (n-C10:0CoA) + FAD -> trans-Dec-2-enoyl-CoA + FADH2 | peroxisome | 1.3.99.3 | NSV4U007240.m.25387 or evm.model.NODE_1352_length_97678_cov_23.876482.15 or evm.model.NODE_11607_length_184900_cov_29.551151.38 | -
ECOAH4: (S)-Hydroxydecanoyl-CoA hydro-lyase | trans-Dec-2-enoyl-CoA + H2O <-> (S)-3-Hydroxydecanoyl-CoA | peroxisome | 4.2.1.17, 4.2.1.74 | NSV4U002422.m.18347 | -
HACD4: (S)-hydroxydecanoyl-CoA:NAD oxidoreductase | (S)-3-Hydroxydecanoyl-CoA + NAD+ <-> 3-Oxodecanoyl-CoA + H+ + NADH | peroxisome | 1.1.1.211, 1.1.1.35 | evm.model.NODE_4790_length_3560_cov_26.018259.1 or NSV4U002422.m.18347 | -
ACOA80OR: Octanoyl-CoA:oxygen 2-oxidoreductase | FAD + Octanoyl-CoA (n-C8:0CoA) -> FADH2 + trans-Oct-2-enoyl-CoA | peroxisome | 1.3.3.6, 1.3.8.7, 1.3.8.8 | NSV4U007240.m.25387 or evm.model.NODE_1352_length_97678_cov_23.876482.15 or evm.model.NODE_11607_length_184900_cov_29.551151.38 | -
ECOAH3: (S)-Hydroxyoctanoyl-CoA hydro-lyase | H2O + trans-Oct-2-enoyl-CoA <-> (S)-3-Hydroxyoctanoyl-CoA | peroxisome | 4.2.1.17, 4.2.1.74 | NSV4U002422.m.18347 | -
HACD3: (S)-hydroxyoctanoyl-CoA:NAD oxidoreductase | (S)-3-Hydroxyoctanoyl-CoA + NAD+ <-> 3-Oxooctanoyl-CoA + H+ + NADH | peroxisome | 1.1.1.211, 1.1.1.35 | evm.model.NODE_4790_length_3560_cov_26.018259.1 or NSV4U002422.m.18347 | -
ACOA60OR: Hexanoyl-CoA:(acceptor) 2,3-oxidoreductase | FAD + Hexanoyl-CoA (n-C6:0CoA) -> FADH2 + trans-Hex-2-enoyl-CoA | peroxisome | 1.3.99.3 | NSV4U007240.m.25387 or evm.model.NODE_612_length_19930_cov_53.298798.5 or evm.model.NODE_11607_length_184900_cov_29.551151.38 or evm.model.NODE_1352_length_97678_cov_23.876482.15 | -
ECOAH2: (S)-Hydroxyhexanoyl-CoA hydro-lyase | H2O + trans-Hex-2-enoyl-CoA <-> (S)-3-Hydroxyhexanoyl-CoA | peroxisome | 4.2.1.17, 4.2.1.74 | NSV4U002422.m.18347 | -
HACD2: (S)-hydroxyhexanoyl-CoA:NAD oxidoreductase | (S)-3-Hydroxyhexanoyl-CoA + NAD+ <-> 3-Oxohexanoyl-CoA + H+ + NADH | peroxisome | 1.1.1.211, 1.1.1.35 | evm.model.NODE_4790_length_3560_cov_26.018259.1 or NSV4U002422.m.18347 | -
ACOA40OR: Butanoyl-CoA:oxygen 2-oxidoreductase | Butanoyl-CoA + FAD -> Crotonoyl-CoA + FADH2 | peroxisome | 1.3.3.6, 1.3.8.1, 1.3.8.7 | NSV4U007240.m.25387 or evm.model.NODE_612_length_19930_cov_53.298798.5 or evm.model.NODE_11607_length_184900_cov_29.551151.38 or evm.model.NODE_1352_length_97678_cov_23.876482.15 | -
ECOAH1: (S)-3-Hydroxybutanoyl-CoA hydro-lyase | Crotonoyl-CoA + H2O <-> (S)-3-Hydroxybutanoyl-CoA | peroxisome | 4.2.1.150, 4.2.1.17, 4.2.1.55 | NSV4U002422.m.18347 | -
HACD1: (S)-3-Hydroxybutanoyl-CoA:NAD oxidoreductase | (S)-3-Hydroxybutanoyl-CoA + NAD+ <-> Acetoacetyl-CoA + H+ + NADH | peroxisome | 1.1.1.35 | evm.model.NODE_4790_length_3560_cov_26.018259.1 or NSV4U002422.m.18347 | -
ACOA140OR: Tetradecanoyl-CoA:(acceptor) 2,3-oxidoreductase | FAD + Tetradecanoyl-CoA (n-C14:0CoA) -> FADH2 + trans-Tetradec-2-enoyl-CoA | peroxisome | 1.3.3.6, 1.3.8.7, 1.3.8.8 | NSV4U007240.m.25387 or evm.model.NODE_1352_length_97678_cov_23.876482.15 or evm.model.NODE_11607_length_184900_cov_29.551151.38 | -
ECOAH6: (S)-3-Hydroxytetradecanoyl-CoA hydro-lyase | H2O + trans-Tetradec-2-enoyl-CoA <-> (S)-3-Hydroxytetradecanoyl-CoA | peroxisome | 4.2.1.17, 4.2.1.74 | NSV4U002422.m.18347 | -
HACD6: (S)-3-Hydroxytetradecanoyl-CoA:NAD oxidoreductase | (S)-3-Hydroxytetradecanoyl-CoA + NAD+ <-> 3-Oxotetradecanoyl-CoA + H+ + NADH | peroxisome | 1.1.1.211, 1.1.1.35 | evm.model.NODE_4790_length_3560_cov_26.018259.1 or NSV4U002422.m.18347 | -
CACOAL: Coniferonic acid:CoA ligase (AMP-forming) | ATP + coniferonic acid (18:4(5Z,9Z,12Z,15Z)) + CoA -> AMP + coniferonyl-coa + H+ + Diphosphate | cytoplasm | - | evm.model.NODE_3885_length_7721_cov_39.424686.2 | -
CYTP450Rh: cytochrome P-450 reductase, chloroplast | Oxidized flavoprotein (cytochrome P-450) + H+ + NADPH <-> Reduced flavoprotein (cytochrome P-450) + NADP+ | H | 1.6.2.4 | evm.model.NODE_7693_length_87213_cov_27.013094.8 | -
LNLCCOAL: Linoleic acid:CoA ligase (AMP-forming) | ATP + CoA + linoleic acid (all cis C18:2) n-6 -> AMP + linoleic coenzyme A + Diphosphate | cytoplasm | - | evm.model.NODE_3885_length_7721_cov_39.424686.2 | -
LNLNCACOAL: alpha-Linolenic acid:CoA ligase (AMP-forming) | ATP + CoA + alpha-Linolenic acid, C18:3, n-3 -> AMP + alpha-Linolenoyl-CoA + Diphosphate | cytoplasm | - | evm.model.NODE_3885_length_7721_cov_39.424686.2 | -
LNLNCGCOAL: gamma-Linolenic acid:CoA ligase (AMP-forming) | ATP + CoA + gamma-linolenic acid -> AMP + gamma-linolenoyl-CoA + Diphosphate | cytoplasm | - | evm.model.NODE_3885_length_7721_cov_39.424686.2 | -
PACOAL: Pinolenic acid:CoA ligase (AMP-forming) | ATP + CoA + pinolenic acid (18:3(5Z,9Z,12Z)) -> AMP + pinolenyl-coa + Diphosphate | cytoplasm | - | evm.model.NODE_3885_length_7721_cov_39.424686.2 | -

Genes: NSV4U012047.m.30864, evm.model.NODE_6174_length_37662_cov_30.976820.4, NSV4U007240.m.25387, evm.model.NODE_1352_length_97678_cov_23.876482.15, evm.model.NODE_11607_length_184900_cov_29.551151.38, evm.model.NODE_612_length_19930_cov_53.298798.5, evm.model.NODE_3885_length_7721_cov_39.424686.2, evm.model.NODE_7693_length_87213_cov_27.013094.8, NSV4U002422.m.18347, evm.model.NODE_4790_length_3560_cov_26.018259.1